One subsystem of Path2Models BMID000000141744, a genome-scale metabolic model of Desulfarculus baarsii (strain ATCC 33931 / DSM 2075 / VKM B-1802 / 2st14): 6 reactions and 1 gene.
The model assigns no subsystems; reactions are grouped by the KEGG pathway of their KEGG reaction, so a group may be only a fragment of its pathway. Arrows are two-way because the pipeline did not curate directions.

reaction | equation | compartment | EC | gene rule | PMID
4,5:9,10-diseco-3-hydroxy-5,9,17-trioxoandrosta-1(10),2-diene-4-oate hydrolase ( (2Z,4Z)-2-hydroxyhexa-2,4-dienoate-forming) | H2O + 3-Hydroxy-5,9,17-trioxo-4,5:9,10-disecoandrosta-1(10),2-dien-4-oate ⇌ H(+) + 2-Hydroxy-cis-hex-2,4-dienoate + 9,17-dioxo-1,2,3,4,10,19-hexanorandrostan-5-oate | intracellular | 3.7.1.17 | MetaCyc_GH2J_1932_MONOMER | -
3,4-Dihydroxy-9,10-secoandrosta-1,3,5(10)-triene-9,17-dione:oxygen 4,5-oxidoreductase (decyclizing) | H(+) + 3-Hydroxy-5,9,17-trioxo-4,5:9,10-disecoandrosta-1(10),2-dien-4-oate ⇌ 3,4-dihydroxy-9,10-secoandrosta-1,3,5(10)-triene-9,17-dione + dioxygen | intracellular | 1.13.11.25 | - | -
3-hydroxy-9,10-secoandrosta-1,3,5(10)-triene-9,17-dione,FMNH2:oxygen oxidoreductase | H(+) + H2O + 3,4-dihydroxy-9,10-secoandrosta-1,3,5(10)-triene-9,17-dione + flavin mononucleotide ⇌ FMNH2 + dioxygen + 3-hydroxy-9,10-secoandrosta-1,3,5(10)-triene-9,17-dione | intracellular | 1.14.14.12 | - | -
R09885 | 3-hydroxy-9,10-secoandrosta-1,3,5(10)-triene-9,17-dione ⇌ 9alpha-hydroxyandrosta-1,4-diene-3,17-dione | intracellular | - | - | -
androsta-1,4-diene-3,17-dione,NADH:oxygen oxidoreductase (9alpha-hydroxylating) | H2O + 9alpha-hydroxyandrosta-1,4-diene-3,17-dione + NAD(+) ⇌ H(+) + NADH(2-) + androsta-1,4-diene-3,17-dione + dioxygen | intracellular | 1.14.13.142 | - | -
androstenedione:acceptor Delta1-oxidoreductase | androstenedione + an oxidized electron acceptor ⇌ AH2 + androsta-1,4-diene-3,17-dione | intracellular | 1.3.99.4 | - | -

Subsystem: Steroid degradation